Terpenoid backbone biosynthesis in Rhodotorula toruloides
Subsystem of rhtoGEM (SysBioChalmers/workshops), a genome-scale metabolic model of Rhodotorula toruloides. It holds 35 reactions and 14 genes.

1. acetyl-CoA C-acetyltransferase, EC 2.3.1.9
   2 acetyl-CoA -> acetoacetyl-CoA + CoA  (cytoplasm)
   Genes: RHTO_00476 or RHTO_02048 or RHTO_02848 or RHTO_07118
   Note: Included by getModelFromHomology

2. hydroxymethylglutaryl CoA synthase, EC 2.3.3.10
   acetoacetyl-CoA + acetyl-CoA + H2O -> 3-hydroxy-3-methylglutaryl-CoA + CoA + H+  (cytoplasm)
   Genes: RHTO_02305
   Note: Included by getModelFromHomology

3. hydroxymethylglutaryl CoA reductase, EC 1.1.1.34
   3-hydroxy-3-methylglutaryl-CoA + 2 H+ + 2 NADPH -> (R)-mevalonate + CoA + 2 NADP(+)  (cytoplasm)
   Genes: RHTO_04045
   Note: Included by getModelFromHomology

4. mevalonate kinase (atp), EC 2.7.1.36
   (R)-mevalonate + ATP -> (R)-5-phosphomevalonic acid + ADP + H+  (cytoplasm)
   Genes: RHTO_02122
   Note: Identified by MENECO to produce biomass components

5. phosphomevalonate kinase, EC 2.7.4.2
   (R)-5-phosphomevalonic acid + ATP -> (R)-5-diphosphomevalonic acid + ADP  (cytoplasm)
   Genes: RHTO_02073
   Note: Included by getModelFromHomology

6. mevalonate pyrophoshate decarboxylase, EC 4.1.1.33
   (R)-5-diphosphomevalonic acid + ATP -> ADP + CO2 + isopentenyl diphosphate + phosphate  (cytoplasm)
   Genes: RHTO_06005
   Note: Included by getModelFromHomology

7. dimethylallyltranstransferase, EC 2.5.1.1, 2.5.1.10
   isopentenyl diphosphate + prenyl diphosphate(3-) -> diphosphate + geranyl diphosphate  (cytoplasm)
   Genes: RHTO_01660
   Note: Included by getModelFromHomology

8. geranyltranstransferase, EC 2.5.1.1, 2.5.1.10
   geranyl diphosphate + isopentenyl diphosphate -> farnesyl diphosphate + diphosphate  (cytoplasm)
   Genes: RHTO_01660
   Note: Included by getModelFromHomology

9. farnesyltranstransferase, EC 2.5.1.-, 2.5.1.1, 2.5.1.10, 2.5.1.29
   farnesyl diphosphate + isopentenyl diphosphate -> geranylgeranyl diphosphate + diphosphate  (cytoplasm)
   Genes: RHTO_01660 or RHTO_02504
   Note: Included by getModelFromHomology

10. isopentenyl-diphosphate D-isomerase, EC 5.3.3.2
   isopentenyl diphosphate <-> prenyl diphosphate(3-)  (cytoplasm)
   Genes: RHTO_05138
   Note: Included by getModelFromHomology

11. mevalonate kinase (ctp), EC 2.7.1.36
   (R)-mevalonate + CTP -> (R)-5-phosphomevalonic acid + CDP + H+  (cytoplasm)
   Genes: RHTO_02122
   Note: Identified by MENECO to produce biomass components

12. mevalonate kinase (gtp), EC 2.7.1.36
   (R)-mevalonate + GTP -> (R)-5-phosphomevalonic acid + GDP + H+  (cytoplasm)
   Genes: RHTO_02122
   Note: Identified by MENECO to produce biomass components

13. mevalonate kinase (UTP), EC 2.7.1.36
   (R)-mevalonate + UTP -> (R)-5-phosphomevalonic acid + H+ + UDP  (cytoplasm)
   Genes: RHTO_02122
   Note: Identified by MENECO to produce biomass components

14. acetyl-CoA C-acetyltransferase, EC 2.3.1.9
   2 acetyl-CoA -> acetoacetyl-CoA + CoA  (mitochondrion)
   Genes: RHTO_00476 or RHTO_02048 or RHTO_02848 or RHTO_07118
   Note: Included by getModelFromHomology

15. hydroxymethylglutaryl CoA synthase, EC 2.3.3.10
   acetoacetyl-CoA + acetyl-CoA + H2O -> 3-hydroxy-3-methylglutaryl-CoA + CoA + H+  (mitochondrion)
   Genes: RHTO_02305
   Note: Included by getModelFromHomology

16. cis-prenyltransferase step 01, EC 2.5.1.87
   farnesyl diphosphate + isopentenyl diphosphate -> diphosphate + geranylgeranyl diphosphate  (lipid particle)
   Genes: RHTO_05050
   Note: Included by getModelFromHomology

17. cis-prenyltransferase step 02, EC 2.5.1.87
   geranylgeranyl diphosphate + isopentenyl diphosphate -> diphosphate + pentaprenyl diphosphate  (lipid particle)
   Genes: RHTO_05050
   Note: Included by getModelFromHomology

18. cis-prenyltransferase step 03, EC 2.5.1.87
   isopentenyl diphosphate + pentaprenyl diphosphate -> diphosphate + hexaprenyl diphosphate  (lipid particle)
   Genes: RHTO_05050
   Note: Included by getModelFromHomology

19. cis-prenyltransferase step 04, EC 2.5.1.87
   hexaprenyl diphosphate + isopentenyl diphosphate -> diphosphate + heptaprenyl diphosphate  (lipid particle)
   Genes: RHTO_05050
   Note: Included by getModelFromHomology

20. cis-prenyltransferase step 05, EC 2.5.1.87
   heptaprenyl diphosphate + isopentenyl diphosphate -> diphosphate + octaprenyl diphosphate  (lipid particle)
   Genes: RHTO_05050
   Note: Included by getModelFromHomology

21. cis-prenyltransferase step 06, EC 2.5.1.87
   isopentenyl diphosphate + octaprenyl diphosphate -> diphosphate + nonaprenyl diphosphate  (lipid particle)
   Genes: RHTO_05050
   Note: Included by getModelFromHomology

22. cis-prenyltransferase step 07, EC 2.5.1.87
   isopentenyl diphosphate + nonaprenyl diphosphate -> decaprenyl diphosphate + diphosphate  (lipid particle)
   Genes: RHTO_05050
   Note: Included by getModelFromHomology

23. cis-prenyltransferase step 08, EC 2.5.1.87
   decaprenyl diphosphate + isopentenyl diphosphate -> diphosphate + undecaprenyl diphosphate  (lipid particle)
   Genes: RHTO_05050
   Note: Included by getModelFromHomology

24. cis-prenyltransferase step 09, EC 2.5.1.87
   isopentenyl diphosphate + undecaprenyl diphosphate -> diphosphate + dodecaprenyl diphosphate  (lipid particle)
   Genes: RHTO_05050
   Note: Included by getModelFromHomology

25. cis-prenyltransferase step 10, EC 2.5.1.87
   dodecaprenyl diphosphate + isopentenyl diphosphate -> diphosphate + tridecaprenyl diphosphate  (lipid particle)
   Genes: RHTO_05050
   Note: Included by getModelFromHomology

26. cis-prenyltransferase step 11, EC 2.5.1.87
   isopentenyl diphosphate + tridecaprenyl diphosphate -> diphosphate + tetradecaprenyl diphosphate  (lipid particle)
   Genes: RHTO_05050
   Note: Included by getModelFromHomology

27. cis-prenyltransferase step 12, EC 2.5.1.87
   isopentenyl diphosphate + tetradecaprenyl diphosphate -> diphosphate + pentadecaprenyl diphosphate  (lipid particle)
   Genes: RHTO_05050
   Note: Included by getModelFromHomology

28. cis-prenyltransferase step 13, EC 2.5.1.87
   isopentenyl diphosphate + pentadecaprenyl diphosphate -> diphosphate + hexadecaprenyl diphosphate  (lipid particle)
   Genes: RHTO_05050
   Note: Included by getModelFromHomology

29. cis-prenyltransferase step 14, EC 2.5.1.87
   hexadecaprenyl diphosphate + isopentenyl diphosphate <-> diphosphate + heptadecaprenyl diphosphate  (lipid particle)
   Genes: RHTO_05050
   Note: Included by getModelFromHomology

30. cis-prenyltransferase step 15, EC 2.5.1.87
   heptadecaprenyl diphosphate + isopentenyl diphosphate <-> diphosphate + octadecaprenyl diphosphate  (lipid particle)
   Genes: RHTO_05050
   Note: Included by getModelFromHomology

31. cis-prenyltransferase step 16, EC 2.5.1.87
   isopentenyl diphosphate + octadecaprenyl diphosphate -> diphosphate + nonadecaprenyl diphosphate  (lipid particle)
   Genes: RHTO_05050
   Note: Included by getModelFromHomology

32. cis-prenyltransferase step 17, EC 2.5.1.87
   isopentenyl diphosphate + nonadecaprenyl diphosphate -> diphosphate + icosaprenyl diphosphate  (lipid particle)
   Genes: RHTO_05050
   Note: Included by getModelFromHomology

33. cis-prenyltransferase step 18, EC 2.5.1.87
   icosaprenyl diphosphate + isopentenyl diphosphate -> diphosphate + henicosaprenyl diphosphate  (lipid particle)
   Genes: RHTO_05050
   Note: Included by getModelFromHomology

34. cis-prenyltransferase step 19, EC 2.5.1.87
   henicosaprenyl diphosphate + isopentenyl diphosphate -> diphosphate + docosaprenyl diphosphate  (lipid particle)
   Genes: RHTO_05050
   Note: Included by getModelFromHomology

35. trans-pentaprenyltranstransferase, EC 2.5.1.-
   isopentenyl diphosphate + pentaprenyl diphosphate -> diphosphate + hexaprenyl diphosphate  (mitochondrion)
   Genes: RHTO_00464
   Note: Included by getModelFromHomology